Chloroalkane and chloroalkene degradation in Gardnerella vaginalis
Subsystem of 2702.181 (emmamglass/bacterialvaginosis_interactions), a genome-scale metabolic model of Gardnerella vaginalis. It holds 3 reactions and 3 genes.
The model file names no subsystems; reactions are grouped by the subsystem or pathway that their identifiers have in BiGG, VMH, KEGG or MetaCyc, so a group may be only a fragment of its pathway.
Gene identifiers with a prefix, such as mdv:C5Q96_04625, appear to be sequence matches in KEGG and can belong to other species.

reaction | equation | compartment | EC | gene rule | PMID
rxn06926_c: Reduced Ferredoxin:Acetylene Oxidoreductase (Atp-Hydrolysing) | Ethyne + H2O + ATP + H+ + Reducedferredoxin ⇌ Ethylene + ADP + Phosphate + Oxidizedferredoxin | cytosol | 1.18.6.1 | mdv:C5Q96_04625 or tjr:TherJR_0688 | -
rxn14089_c: cis-3-Chloro-2-propene-1-ol:NAD+ oxidoreductase | cis-3-Chloro-2-propene-1-ol + NAD ⇌ cis-3-Chloroallyl aldehyde + NADH + H+ | cytosol | 1.1.1.1 | gva:HMPREF0424_0254 | -
rxn04782_c: rxn04782 | 3-Oxopropanoate + H+ ⇌ CO2 + Acetaldehyde | cytosol | 4.1.1.- | - | -

Genes: mdv:C5Q96_04625, tjr:TherJR_0688, gva:HMPREF0424_0254